Thiamine metabolism in Bifidobacteriaceae bacterium NR002
Subsystem of 2676754.3 (emmamglass/bacterialvaginosis_interactions), a genome-scale metabolic model of Bifidobacteriaceae bacterium NR002. It holds 7 reactions and 5 genes.
The model file names no subsystems; reactions are grouped by the subsystem or pathway that their identifiers have in BiGG, VMH, KEGG or MetaCyc, so a group may be only a fragment of its pathway.
Identifiers like gva:HMPREF0424_1158 are KEGG genes, often of other species, which seem to stand in for this genome's matching genes.

1. Hydroxyethylthiazole Kinase (rxn31983_c), EC 2.7.1.50
   4-Methyl-5--2-hydroxyethyl-thiazole + ATP ⇌ 4-Methyl-5--2-phosphoethyl-thiazole + ADP + H+  (cytosol)
   Genes: gva:HMPREF0424_1158

2. Hydroxymethylpyrimidine Kinase (Phosphorylating) (rxn28046_c), EC 2.7.1.49
   Toxopyrimidine + ATP ⇌ ADP + H+ + 4-Amino-5-phosphomethyl-2-methylpyrimidine  (cytosol)
   Genes: gva:HMPREF0424_1159

3. Hydroxymethylpyrimidine Phosphokinase (rxn28109_c), EC 2.7.4.7
   4-Amino-5-phosphomethyl-2-methylpyrimidine + ATP ⇌ 4-Amino-2-methyl-5-diphosphomethylpyrimidine + ADP  (cytosol)
   Genes: gva:HMPREF0424_1159

4. glycine oxidase (rxn07295_c), EC 1.4.3.19
   Glycine → Iminoglycine + 2 H+  (cytosol)
   Genes: gva:HMPREF0424_1286

5. Thiamine Pyrophosphokinase (rxn32226_c), EC 2.7.6.2
   Thiamin + ATP ⇌ TPP + AMP + H+  (cytosol)
   Genes: gva:HMPREF0424_0473

6. Thiamin Diphosphate Phosphohydrolase (rxn31790_c), EC 3.6.1.15
   H2O + TPP ⇌ Phosphate + H+ + Thiamine phosphate  (cytosol)
   Genes: psuu:Psuf_007680

7. Rxnqt-4191.D (rxn33098_c), EC 3.1.3.-, 3.1.3.100, 3.1.3.2
   Thiamine phosphate + H2O → Phosphate + H+ + Thiamin  (cytosol)
   Genes: psuu:Psuf_007680

Genes: gva:HMPREF0424_0473, gva:HMPREF0424_1158, psuu:Psuf_007680, gva:HMPREF0424_1159, gva:HMPREF0424_1286